Proline, 4-hydroxyproline uptake and utilization in Ralstonia pseudosolanacearum GMI1000
Subsystem of Ralstonia_solanacearum_GMI1000_SEED_model (yw595/SEED), a genome-scale metabolic model of Ralstonia pseudosolanacearum GMI1000. It holds 4 reactions and 2 genes.

reaction | equation | compartment | EC | gene rule | PMID
rxn00183: L-Glutamate 5-semialdehyde:NAD+ oxidoreductase | H2O + NAD + L-Glutamate5-semialdehyde <-> NADH + L-Glutamate + 2 H+ | cytosol | 1.5.1.12 | peg.3299 | -
rxn09188: Proline dehydrogenase | FAD + L-Proline <-> FADH2 + 1-Pyrroline-5-carboxylate | cytosol | 1.5.99.8 | peg.3299 | -
rxn00932: L-Proline,2-oxoglutarate:oxygen oxidoreductase (4-hydroxylating) | O2 + 2-Oxoglutarate + L-Proline -> CO2 + Succinate + trans-4-Hydroxy-L-proline | cytosol | 1.14.11.2 | peg.2814 | -
rxn02359: trans-4-Hydroxy-L-proline:NAD+ oxidoreductase | FAD + trans-4-Hydroxy-L-proline <-> FADH2 + 3-Hydroxy-L-1-pyrroline-5-carboxylate | cytosol | 1.5.1.12 | peg.3299 | -